Reactions with no subsystem in Escherichia coli TW09098
Subsystem of AGORA2 Escherichia coli TW09098, a genome-scale metabolic model of Escherichia coli TW09098, version 2.01. It holds 36 reactions and 14 genes.

- ADP [cytosol] + 4 H+ [periplasm] + phosphate [cytosol] -> ATP [cytosol] + H2O [cytosol] + 3 H+ [cytosol]. ATP synthase (four protons for one ATP), periplasmatic, no gene assigned.
- 2 H+ [cytosol] + 0.5 O2 [cytosol] + Ubiquinol-8 [cytosol] -> H2O [cytosol] + 2 H+ [periplasm] + Ubiquinone-8 [cytosol]. cytochrome oxidase bd (ubiquinol-8: 2 protons), periplasmatic, no gene assigned.
- Formate [cytosol] + 3 H+ [cytosol] + Ubiquinone-8 [cytosol] -> CO2 [cytosol] + 2 H+ [periplasm] + Ubiquinol-8 [cytosol]. formate dehydrogenase (quinone-8: 2 protons), periplasmatic, no gene assigned.
- Reduced FMN + Isethionic acid + O2 -> FMN + glycolaldehyde + H2O + H+ + Sulfite in the cytosol. FMNH2-dependent monooxygenase (EC 1.14.14.5), encoded by ECTW09098_RS19990.
- Reduced FMN + methanesulfonate + O2 -> formaldehyde + FMN + H2O + H+ + Sulfite in the cytosol. FMNH2-dependent monooxygenase (methanesulfonate) (EC 1.14.14.34, 1.14.14.5, 1.14.14.), encoded by ECTW09098_RS19990.
- ethanesulfonate + Reduced FMN + O2 -> Acetaldehyde + FMN + H2O + H+ + Sulfite in the cytosol. FMNH2-dependent monooxygenase (ethanesulfonate), encoded by ECTW09098_RS19990.
- butanesulfonate + Reduced FMN + O2 -> Butanal + FMN + H2O + H+ + Sulfite in the cytosol. FMNH2-dependent monooxygenase (butanesulfonate) (EC 1.14.14.5), encoded by ECTW09098_RS19990.
- Reduced FMN + hexanesulfonate + O2 -> FMN + H2O + H+ + hexanal + Sulfite in the cytosol. FMN-dependent monooxygenase (hexanesulfonate), encoded by ECTW09098_RS19990.
- Reduced FMN + O2 + sulfoacetate -> FMN + glyoxylate + H2O + H+ + Sulfite in the cytosol. FMNH2-dependent monooxygenase (sulfoacetate), encoded by ECTW09098_RS19990.
- Reduced ferredoxin + NADP+ -> Oxidized ferredoxin + H+ + NADPH in the cytosol. frdo (EC 1.18.1.2), encoded by ECTW09098_RS02600.
- Reduced ferredoxin -> Oxidized ferredoxin + Hydrogen in the cytosol. hydrogen:ferredoxin oxidoreductase (EC 1.12.7.2), no gene assigned.
- Hydrogen [cytosol] + 2 H+ [cytosol] + Ubiquinone-8 [cytosol] -> 2 H+ [periplasm] + Ubiquinol-8 [cytosol]. hydrogenase (ubiquinone-8: 2 protons), periplasmatic, no gene assigned.
- Hydrogen [cytosol] + 2 H+ [cytosol] + Menaquinone 8 [cytosol] -> 2 H+ [periplasm] + Menaquinol 8 [cytosol]. Hydrogenase (menaquinone8: 2 protons), periplasmatic, no gene assigned.
- 4 H+ [cytosol] + Menaquinol 8 [cytosol] + 0.5 O2 [cytosol] -> H2O [cytosol] + 4 H+ [periplasm] + Menaquinone 8 [cytosol]. Cytochrome oxidase, proton pump (Menaquinol), periplasmatic, no gene assigned.
- H+ + Menaquinone 8 + NADH -> Menaquinol 8 + NAD+ in the cytosol. NADH dehydrogenase (menaquinone-8 & 0 protons) (EC 1.6.5.3), encoded by ECTW09098_RS18270.
- 2 H+ [cytosol] + Menaquinol 8 [cytosol] + 0.5 O2 [cytosol] -> H2O [cytosol] + 2 H+ [periplasm] + Menaquinone 8 [cytosol]. cytochrome oxidase bd (menaquinol-8: 2 protons), periplasmatic, no gene assigned.
- 0.0079397 10-Formyltetrahydrofolate + 0.0079397 2-Demethylmenaquinone 8 + 0.0079397 5-Methyltetrahydrofolate + 0.0079397 acyl carrier protein + 0.0018061 Peptidoglycan polymer (n subunits) + 0.0079397 Adenosylcobalamin + 0.26756 L-alanine + 0.0079397 S-Adenosyl-L-methionine + 0.1934 L-arginine + 0.14833 L-asparagine + 0.14833 L-aspartate + 41.2914 ATP + 0.0079397 calcium(2+) + 0.0079397 Chloride + 0.0085871 cardiolipin (tetraoctadecanoyl, n-C18:0) + 0.0085871 cardiolipin (14-methyl-hexadecanoyl, anteiso-C17) + 0.0085871 cardiolipin (15-methyl-hexadecanoyl, iso-C17) + 0.0079397 CoA + 0.0079397 Co2+ + 0.025039 core oligosaccharide lipid A + 0.026124 CTP + 0.0079397 Cu2+ + 0.056954 L-cysteine + 0.013329 dATP + 0.013544 dCTP + 0.013544 dGTP + DNA replication + 0.013329 dTTP + 0.0079397 FAD + 0.0079397 Fe2+ + 0.0079397 Fe3+ + 0.261 L-glutamine + 0.261 L-glutamate + 0.40933 Glycine + 0.0079397 Reduced glutathione + 0.042403 GTP + 41.257 H+ + 0.081948 L-histidine + 0.27043 L-isoleucine + 0.0079397 potassium + 0.02504 KDO(2)-lipid IV(A) with laurate + 0.34746 L-leucine + 0.3237 L-lysine + 0.1135 L-methionine + 0.0079397 magnesium + 0.0079397 Mn2+ + 0.0079397 Menaquinone 8 + 0.0079397 NAD+ + 0.0079397 NADP+ + 0.0085871 phosphatidylethanolamine (dioctadecanoyl, n-C18:0) + 0.0085871 Phosphatidylethanolamine (14-methyl-hexadecanoyl, anteiso-C17) + 0.0085871 Phosphatidylethanolamine (15-methyl-hexadecanoyl, iso-C17) + 0.0085871 Phosphatidylglycerol (dioctadecanoyl, n-C18:0) + 0.0085871 Phosphatidylglycerol (14-methyl-hexadecanoyl, anteiso-C17) + 0.0085871 Phosphatidylglycerol (15-methyl-hexadecanoyl, iso-C17) + 0.17619 L-phenylalanine + 0.0079397 Protoheme + 0.16103 L-proline + Protein biosynthesis + 0.0079397 Putrescine + 0.0079397 Pyridoxal 5-phosphate + 0.0079397 Ubiquinone-8 + 0.0079397 Riboflavin + RNA transcription + 0.21675 L-serine + 0.0079397 Siroheme + 0.0079397 sulfate + 0.0079397 Spermidine + 0.0079397 5,6,7,8-Tetrahydrofolate + 0.0079397 Thiamine diphosphate + 0.18684 L-threonine + 0.054496 L-tryptophan + 0.11104 L-tyrosine + 0.0018061 Undecaprenyl diphosphate + 0.028225 UTP + 0.30772 L-valine + 0.0079397 Zinc -> 0.0072242 Peptidoglycan polymer (n-1 subunits) + 41.257 ADP + 0.0079397 apoprotein + Produced biomass + 0.0079397 Cobinamide + 0.0079397 5,6-Dimethylbenzimidazole + 45.354 H2O + 41.2491 phosphate + 0.18489 Diphosphate in the cytosol. bio1, no gene assigned.
- Dimethyl sulfoxide + Menaquinol 8 -> Dimethyl sulfide + H2O + Menaquinone 8 in the cytosol. Dimethyl sulfoxide reductase (Menaquinol 8) (EC 1.8.5.3), encoded by (ECTW09098_RS20185 or ECTW09098_RS09665) and (ECTW09098_RS09675 or ECTW09098_RS20175) and (ECTW09098_RS09670 or ECTW09098_RS20180).
- Dimethyl sulfoxide [periplasm] + Menaquinol 8 [cytosol] -> Dimethyl sulfide [periplasm] + H2O [periplasm] + Menaquinone 8 [cytosol]. Dimethyl sulfoxide reductase (Menaquinol), periplasmatic, no gene assigned.
- 2 H+ [periplasm] + 3 Menaquinol 8 [cytosol] + Nitrite [periplasm] -> 2 H2O [periplasm] + 3 Menaquinone 8 [cytosol] + Ammonium [periplasm]. Ammonia-forming cytochrome c nitrite reductase, periplasmic (Menaquinol), periplasmatic, no gene assigned.
- 2 H+ [cytosol] + Menaquinol 8 [cytosol] + Nitrate [cytosol] -> H2O [cytosol] + 2 H+ [periplasm] + Menaquinone 8 [cytosol] + Nitrite [cytosol]. Nitrate reductase (Menaquinol-8), periplasmatic, no gene assigned.
- 6 Ferricytochrome c + 2 H2O + Ammonium <-> 6 Ferrocytochrome C + 8 H+ + Nitrite in the cytosol. Cytochrome c nitrite reductase (EC 1.7.2.2), encoded by ECTW09098_RS01800.
- Menaquinol 8 [cytosol] + Nitrate [periplasm] -> H2O [periplasm] + Menaquinone 8 [cytosol] + Nitrite [periplasm]. Respiratory nitrate reductase, periplasmic (Menaquinol), periplasmatic, no gene assigned.
- 2 H+ [periplasm] + Nitrite [periplasm] + 3 Ubiquinol-8 [cytosol] -> 2 H2O [periplasm] + Ammonium [periplasm] + 3 Ubiquinone-8 [cytosol]. Ammonia-forming cytochrome c nitrite reductase, periplasmic (Ubiquinol), periplasmatic, no gene assigned.
- H+ + Menaquinol 8 + Trimethylamine N-oxide -> H2O + Menaquinone 8 + trimethylamine in the cytosol. Trimethylamine N-oxide reductase (menaquinol 8) (EC 1.6.6.9), encoded by (ECTW09098_RS09675 or ECTW09098_RS20175) and (ECTW09098_RS09665 or ECTW09098_RS20185) and (ECTW09098_RS09670 or ECTW09098_RS20180).
- H+ [periplasm] + Menaquinol 8 [cytosol] + Trimethylamine N-oxide [periplasm] -> H2O [periplasm] + Menaquinone 8 [cytosol] + trimethylamine [periplasm]. Trimethylamine N-oxide reductase menaquinol 8 (extracellular) irreversible, periplasmatic, no gene assigned.
- 2-Demethylmenaquinol 8 [cytosol] + H+ [periplasm] + Trimethylamine N-oxide [periplasm] <-> 2-Demethylmenaquinone 8 [cytosol] + H2O [periplasm] + trimethylamine [periplasm]. Trimethylamine N-oxide reductase demethylmenaquinol 8 (extracellular), periplasmatic, no gene assigned.
- 2-Demethylmenaquinone 8 + Hydrogen -> 2-Demethylmenaquinol 8 in the cytosol. Hydrogenase (Demethylmenaquinone-8: 2 protons) (EC 1.12.99.6), encoded by (ECTW09098_RS07425 or ECTW09098_RS19460) and (ECTW09098_RS07440 or ECTW09098_RS19455).
- 2-Demethylmenaquinol 8 + Dimethyl sulfoxide -> 2-Demethylmenaquinone 8 + Dimethyl sulfide + H2O in the cytosol. Dimethyl sulfoxide reductase (Demethylmenaquinol 8) (EC 1.8.5.3), encoded by (ECTW09098_RS09665 or ECTW09098_RS20185) and (ECTW09098_RS09675 or ECTW09098_RS20175) and (ECTW09098_RS20180 or ECTW09098_RS09670).
- 2-Demethylmenaquinone 8 + H+ + NADH -> 2-Demethylmenaquinol 8 + NAD+ in the cytosol. NADH dehydrogenase (demethylmenaquinone-8 & 0 protons) (EC 1.6.5.3), encoded by ECTW09098_RS18270.
- 2-Demethylmenaquinol 8 [cytosol] + Dimethyl sulfoxide [periplasm] -> 2-Demethylmenaquinone 8 [cytosol] + Dimethyl sulfide [periplasm] + H2O [periplasm]. Dimethyl sulfoxide reductase (2-demethylmenaquinone), periplasmatic, no gene assigned.
- 2-Demethylmenaquinol 8 + H+ + Trimethylamine N-oxide -> 2-Demethylmenaquinone 8 + H2O + trimethylamine in the cytosol. Trimethylamine N-oxide reductase (demethylmenaquinol 8) (EC 1.6.6.9), encoded by (ECTW09098_RS20175 or ECTW09098_RS09675) and (ECTW09098_RS09665 or ECTW09098_RS20185) and (ECTW09098_RS09670 or ECTW09098_RS20180).
- H+ + NADH + Ubiquinone-8 -> NAD+ + Ubiquinol-8 in the cytosol. NADH dehydrogenase (ubiquinone-8 ) (EC 1.6.5.3), encoded by ECTW09098_RS18270.
- 4.5 H+ [cytosol] + NADH [cytosol] + Ubiquinone-8 [cytosol] -> 3.5 H+ [periplasm] + NAD+ [cytosol] + Ubiquinol-8 [cytosol]. NADH dehydrogenase (ubiquinone-8 & 3.5 protons), periplasmatic, no gene assigned.
- 2 H+ [cytosol] + Nitrate [cytosol] + Ubiquinol-8 [cytosol] -> H2O [cytosol] + 2 H+ [periplasm] + Nitrite [cytosol] + Ubiquinone-8 [cytosol]. Nitrate reductase (Ubiquinol-8), periplasmatic, no gene assigned.
- Nitrate [periplasm] + Ubiquinol-8 [cytosol] -> H2O [periplasm] + Nitrite [periplasm] + Ubiquinone-8 [cytosol]. Respiratory nitrate reductase, periplasmic (Ubiquinol), periplasmatic, no gene assigned.